Peptidoglycan Metabolism in Limosilactobacillus reuteri
Subsystem of Lreu (Lactobacillus_reuteri_MM41A_GEM), a genome-scale metabolic model of Limosilactobacillus reuteri. It holds 5 reactions and 4 genes.
The model file names no subsystems; reactions are grouped by the subsystem or pathway that their identifiers have in BiGG, VMH, KEGG or MetaCyc, so a group may be only a fragment of its pathway.

1. UDP N acetylmuramoyl L alanyl D glutamate lysine synthetase alpha glutamate, EC 6.3.2.7
   ATP(4-) + L-Lysine + UDP-N-acetylmuramoyl-L-alanyl-D-glutamate → ADP + 2 proton + hydrogenphosphate + UDP N acetylmuramoyl L alanyl D glutamyl L lysine  (cytosol)
   Genes: MBLCLPDI_00499

2. UDP N acetylmuramoyl L alanyl D glutamyl L lysyl D alanyl D alanine synthetase alpha glutamate, EC 6.3.2.10, 6.3.2.4
   D-Alanyl-D-alanine + ATP(4-) + UDP N acetylmuramoyl L alanyl D glutamyl L lysine → ADP + hydrogenphosphate + UDP-N-acetylmuramoyl-L-alanyl-D-glutamyl-L-lysyl-D-alanyl-D-alanine  (cytosol)
   Genes: MBLCLPDI_00261
   MetaNetX MNXR105087

3. Phospho N acetylmuramoyl pentapeptide transferase alpha glutamate, EC 2.7.8.13
   UDP-N-acetylmuramoyl-L-alanyl-D-glutamyl-L-lysyl-D-alanyl-D-alanine + Undecaprenyl phosphate → Undecaprenyl-diphospho-N-acetylmuramoyl-L-alanyl-D-glutamyl-L-lysyl-D-alanyl-D-alanine + UMP  (cytosol)
   Genes: MBLCLPDI_00670
   MetaNetX MNXR102371

4. UDP N acetylglucosamine N acetylmuramyl pentapeptide pyrophosphoryl undecaprenol N acetylglucosamine transferase, EC 2.4.1.227
   Undecaprenyl-diphospho-N-acetylmuramoyl-L-alanyl-D-glutamyl-L-lysyl-D-alanyl-D-alanine + UDP-N-acetyl-D-glucosamine → proton + Undecaprenyl-diphospho-N-acetylmuramoyl-(N-acetylglucosamine)-L-alanyl-D-glutamyl-L-lysyl-D-alanyl-D-alanine + UDP  (cytosol)
   Genes: MBLCLPDI_00672
   MetaNetX MNXR105035

5. UDP N acetylmuramoyl L alanyl D glutamyl meso 2 6 diaminopimeloyl D alanyl D lactate synthetase
   D Alanyl D lactate + ATP(4-) + UDP-N-acetylmuramoyl-L-alanyl-D-gamma-glutamyl-meso-2,6-diaminopimelate → ADP + proton + hydrogenphosphate + UDP N acetylmuramoyl L alanyl D glutamyl meso 2 6 diaminopimeloyl D alanyl D lactate  (cytosol)
   Genes: MBLCLPDI_00261

Genes: MBLCLPDI_00499, MBLCLPDI_00261, MBLCLPDI_00670, MBLCLPDI_00672